One subsystem of AGORA 1.03 Enterococcus phoeniculicola ATCC BAA-412, a genome-scale metabolic model of Enterococcus phoeniculicola ATCC BAA-412: 11 reactions and 4 genes.

1. Cobinamide adenyltransferase, EC 2.5.1.17
   ATP + Cobinamide + H+ ⇌ Adenosyl cobinamide + triphosphate(5-)  (cytosol)
   Genes: unknown gene

2. Adenosyl cobinamide kinase, EC 2.7.1.156
   Adenosyl cobinamide + ATP → Adenosyl cobinamide phosphate + ADP + H+  (cytosol)
   Genes: g.30366.CDS.2697

3. Adenosyl cobinamide phosphate guanyltransferase, EC 2.7.7.62
   Adenosyl cobinamide phosphate + GTP + H+ → Adenosine-GDP-cobinamide + Diphosphate  (cytosol)
   Genes: unknown gene

4. Adenosylcobalamin 5-phosphate synthase, EC 2.7.8.26
   Adenosine-GDP-cobinamide + N1-(alpha-D-ribosyl)-5,6-dimethylbenzimidazole → Adenosylcobalamin + GMP + H+  (cytosol)
   Genes: unknown gene

5. Adenosyl cobinamide kinase (GTP)
   Adenosyl cobinamide + GTP → Adenosyl cobinamide phosphate + GDP + H+  (cytosol)
   Genes: g.30366.CDS.2697

6. precorrin-8X methylmutase, EC 5.4.99.60
   cobalt-precorrin 8 ⇌ Cobyrinate  (cytosol)
   Genes: g.30366.CDS.1438

7. precorrin-8X methylmutase, EC 5.4.99.61
   H+ + Precorrin 8 → Hydrogenobyrinate  (cytosol)
   Genes: g.30366.CDS.1438

8. alpha-ribazole 5-phosphate phosphatase, EC 3.1.3.73
   N1-(5-Phospho-alpha-D-ribosyl)-5,6-dimethylbenzimidazole + H2O → phosphate + N1-(alpha-D-ribosyl)-5,6-dimethylbenzimidazole  (cytosol)
   Genes: unknown gene

9. sirohydrochlorin ferrochelatase, EC 4.99.1.4
   Fe2+ + sirohydrochlorin → 3 H+ + Siroheme  (cytosol)
   Genes: g.30366.CDS.981

10. S adenosyl L methionine uroporphyrinogen III C methyltransferase
   S-Adenosyl-L-methionine + Uroporphyrinogen III ⇌ S-Adenosyl-L-homocysteine + H+ + Precorrin 1  (cytosol)
   Genes: g.30366.CDS.355

11. S adenosyl L methionine precorrin 1 C methyltransferase
   S-Adenosyl-L-methionine + Precorrin 1 ⇌ S-Adenosyl-L-homocysteine + dihydrosirohydrochlorin  (cytosol)
   Genes: g.30366.CDS.355

Genes: g.30366.CDS.2697, g.30366.CDS.1438, g.30366.CDS.355, g.30366.CDS.981

Subsystem: Vitamin B12 metabolism